Cardiolipin Biosynthesis CL(14:0/17:0/18:2(9Z,11Z)/20:0) (SMP0200342)

Organism: Homo sapiens
Category: Metabolite Pathway / Metabolic

Description:
Cardiolipin (CL) is an important component of the inner mitochondrial membrane where it constitutes about 20% of the total lipid composition. It is essential for the optimal function of numerous enzymes that are involved in mitochondrial energy metabolism (Wikipedia). Cardiolipin biosynthesis occurs mainly in the mitochondria, but there also exists an alternative synthesis route for CDP-diacylglycerol that takes place in the endoplasmic reticulum. This second route may supplement this pathway. All membrane-localized enzymes are coloured dark green in the image. First, dihydroxyacetone phosphate (or glycerone phosphate) from glycolysis is used by the cytosolic enzyme glycerol-3-phosphate dehydrogenase [NAD(+)] to synthesize sn-glycerol 3-phosphate. Second, the mitochondrial outer membrane enzyme glycerol-3-phosphate acyltransferase esterifies an acyl-group to the sn-1 position of sn-glycerol 3-phosphate to form 1-acyl-sn-glycerol 3-phosphate (lysophosphatidic acid or LPA). Third, the enzyme 1-acyl-sn-glycerol-3-phosphate acyltransferase converts LPA into phosphatidic acid (PA or 1,2-diacyl-sn-glycerol 3-phosphate) by esterifying an acyl-group to the sn-2 position of the glycerol backbone. PA is then transferred to the inner mitochondrial membrane to continue cardiolipin synthesis. Fourth, magnesium-dependent phosphatidate cytidylyltransferase catalyzes the conversion of PA into CDP-diacylglycerol. Fifth, CDP-diacylglycerol--glycerol-3-phosphate 3-phosphatidyltransferase synthesizes phosphatidylglycerophosphate (PGP). Sixth, phosphatidylglycerophosphatase and protein-tyrosine phosphatase dephosphorylates PGP to form phosphatidylglycerol (PG). Last, cardiolipin synthase catalyzes the synthesis of cardiolipin by transferring a phosphatidyl group from a second CDP-diacylglycerol to PG. It requires a divalent metal cation cofactor.

References:
PMID 16678169, PMID 21173190, PMID 22409430, PMID 16460752, PMID 24549054, PMID 7772607, PMID 14702039, PMID 17974005